Tepidimicrobiaceae_MAG_12_testmultiplegenomes (TheMEMOLab/SalmonMicrobialGenomeAtlas_SMGA): Ubiquinone and other terpenoid-quinone biosynthesis
Organism: an organism or community that the file does not name
7 reactions and 1 gene.

- 2-Demethylmenaquinone 8 + S-Adenosyl-L-methionine -> S-Adenosyl-L-homocysteine + H+ + Menaquinone 8 in the cytosol. S-adenosylmethione:2-demthylmenaquinone methyltransferase (menaquinone 8), no gene assigned.
- 2-Octaprenylphenol + H+ + NADPH + O2 -> 2-Octaprenyl-6-hydroxyphenol + H2O + NADP+ in the cytosol. R04987, encoded by Tepidimicrobiaceae_MAG_12__testmultiplegenomes.RAST.CDS.912.
- 2-Octaprenyl-6-methoxyphenol + 2 ATP + 3 H2O + NAD+ -> 2-Octaprenyl-6-methoxy-1,4-benzoquinol + 2 ADP + 3 H+ + NADH + 2 phosphate in the cytosol. 2-octaprenyl-6-methoxyphenol hydroxylase (anaerobic), no gene assigned.
- 2-Octaprenyl-6-methoxy-1,4-benzoquinol + S-Adenosyl-L-methionine -> 2-Octaprenyl-3-methyl-6-methoxy- 1,4-benzoquinol + S-Adenosyl-L-homocysteine + H+ in the cytosol. 2-Octaprenyl-6-methoxy-benzoquinol methylase (EC 2.1.1.201), no gene assigned.
- 2-Octaprenyl-3-methyl-6-methoxy- 1,4-benzoquinol + 2 ATP + 3 H2O + NAD+ -> 2-Octaprenyl-3-methyl-5-hydroxy-6-methoxy-1,4-benzoquinol + 2 ADP + 3 H+ + NADH + 2 phosphate in the cytosol. 2-Octaprenyl-3-methyl-6-methoxy-1,4-benzoquinol hydroxylase (anaerobic), no gene assigned.
- 2-Octaprenyl-3-methyl-5-hydroxy-6-methoxy-1,4-benzoquinol + S-Adenosyl-L-methionine -> S-Adenosyl-L-homocysteine + H+ + Ubiquinol-8 in the cytosol. 3-Dimethylubiquinonol 3-methyltransferase (EC 2.1.1.64), no gene assigned.
- 2-Octaprenylphenol + 2 ATP + 3 H2O + NAD+ -> 2-Octaprenyl-6-hydroxyphenol + 2 ADP + 3 H+ + NADH + 2 phosphate in the cytosol. 2-Octaprenylphenol hydroxylase (anaerobic), no gene assigned.